A KEGG organism pathway
Organism: Brucella abortus bv. 6 870 (Prokaryotes > Bacteria > Alphaproteobacteria > Brucella)
The steps and any description are KEGG's general ones. This genome's genes are matched to them by orthology.

Reaction sequence 1:
1) L-Glutamate => gamma-L-Glutamyl-L-cysteine. ATP + L-Glutamate + L-Cysteine <=> ADP + Orthophosphate + gamma-L-Glutamyl-L-cysteine (R00894, EC 6.3.2.2). Catalysed by glutamate---cysteine ligase: DO74_2877.
2) gamma-L-Glutamyl-L-cysteine => Glutathione. ATP + gamma-L-Glutamyl-L-cysteine + Glycine <=> ADP + Orthophosphate + Glutathione (R00497, EC 6.3.2.3). Catalysed by glutathione synthase: gshB (DO74_1911).

Further reactions:
- 5-Oxoproline => L-Glutamate. ATP + 5-Oxoproline + 2 H2O <=> ADP + Orthophosphate + L-Glutamate (R00251, EC 3.5.2.9). Catalysed by 5-oxoprolinase (ATP-hydrolysing): DO74_2952.
- NADPH + Glutathione disulfide => NADP+ + Glutathione. 2 Glutathione + NADP+ <=> Glutathione disulfide + NADPH + H+ (R00115, EC 1.8.1.7). Catalysed by glutathione reductase (NADPH): gor (DO74_873).
- Cys-Gly => Glycine + L-Cysteine. Cys-Gly + H2O <=> L-Cysteine + Glycine (R00899, EC 3.4.11.1, 3.4.11.2). Catalysed by leucyl aminopeptidase: DO74_1181, DO74_1864; aminopeptidase N: pepN (DO74_1245).
- RX + Glutathione => R-S-Glutathione. RX + Glutathione <=> Halide + R-S-Glutathione (R03522, EC 2.5.1.18). Catalysed by glutathione S-transferase: DO74_1168, DO74_2606, gst (DO74_2648), DO74_417.
- R-S-Cysteinylglycine => S-Substituted L-cysteine + Glycine. R-S-Cysteinylglycine + H2O <=> S-Substituted L-cysteine + Glycine (R04951, EC 3.4.11.1, 3.4.11.2). Catalysed by leucyl aminopeptidase: DO74_1181, DO74_1864; aminopeptidase N: pepN.
- Glutathione <=> Cys-Gly + 5-Oxoproline (R11861, EC 4.3.2.7). Catalysed by glutathione-specific gamma-glutamylcyclotransferase: DO74_2049.
- Glutathione => Glutathione disulfide. 2 Glutathione + ROOH <=> Glutathione disulfide + H2O + ROH (R12578, EC 1.11.1.27). Catalysed by glutaredoxin/glutathione-dependent peroxiredoxin: DO74_1377.
- NADP+ => NADPH. Isocitrate + NADP+ <=> 2-Oxoglutarate + CO2 + NADPH + H+ (R00267, EC 1.1.1.42). Catalysed by isocitrate dehydrogenase: DO74_691.
- NADP+ => NADPH. 6-Phospho-D-gluconate + NADP+ <=> D-Ribulose 5-phosphate + CO2 + NADPH + H+ (R01528, EC 1.1.1.44). Catalysed by 6-phosphogluconate dehydrogenase: gnd (DO74_2339).
- NADP+ => NADPH. beta-D-Glucose 6-phosphate + NADP+ <=> D-Glucono-1,5-lactone 6-phosphate + NADPH + H+ (R02736, EC 1.1.1.363, 1.1.1.49). Catalysed by glucose-6-phosphate 1-dehydrogenase: zwf (DO74_2862).
- L-Ornithine => Putrescine. L-Ornithine <=> Putrescine + CO2 (R00670, EC 4.1.1.17). Catalysed by ornithine decarboxylase: DO74_2349.

The pathway described above: Glutathione metabolism - Brucella abortus bv. 6 870
KEGG pathway babr00480
Class: Metabolism > Metabolism of other amino acids

Modules complete in this genome:
- Glutathione biosynthesis, glutamate => glutathione (M00118)
